N-Glycan biosynthesis in Arabidopsis thaliana
Subsystem of AraGEM3 (AsaLap/PlantGEMs), a genome-scale metabolic model of Arabidopsis thaliana. It holds 21 reactions and 43 genes.

1. dehydrodolichyl diphosphate synthase / DEDOL-PP synthase (DPS), EC 2.5.1.-, 2.5.1.31
   trans,trans-Farnesyl diphosphate + Isopentenyl diphosphate <=> trans,trans,cis-Geranylgeranyl diphosphate + Pyrophosphate_c  (cytosol)
   Genes: SPS2 or ABC4 or SPS1 or CPT or COS1 or COX10 or cPT4

2. geranylgeranyl transferase type II beta subunit, putative / RAB geranylgeranyltransferase beta subunit, putative, EC 2.5.1.-
   trans,trans,cis-Geranylgeranyl diphosphate + Isopentenyl diphosphate <=> Dehydrodolichol diphosphate + Pyrophosphate_c  (cytosol)
   Genes: SPS2 or ABC4 or SPS1 or COS1 or COX10

3. glycoside hydrolase family 47 protein, EC 3.2.1.113
   G00011 + 4 H2O_c <=> G00012 + 4 D-Mannose  (cytosol)
   Genes: MNS3

4. alpha-1,3-mannosyl-glycoprotein beta-1,2-N-acetylglucosaminyltransferase, putative, EC 2.4.1.101
   UDP-N-acetyl-D-glucosamine + G00012 <=> UDP + G00013  (cytosol)
   Genes: CGL1

5. glycosyl hydrolase family 38 (alpha-mannosidase), EC 3.2.1.114
   G00013 + 2 H2O_c => G00014 + 2 D-Mannose  (cytosol)
   Genes: GMII

6. glycosyl transferase family 1 protein, EC 2.4.1.131
   G10526 + GDP-D-mannose => G00006 + GDP  (cytosol)

7. alpha-1,3-mannosyltransferase, EC 2.4.1.-
   Dolichyl phosphate D-mannose + G00006 => Dolichyl phosphate + G10595  (cytosol)
   Genes: CALS1 or AT1G11880 or AT1G14070 or FUT6 or EBS3 or EBS1 or FUT13 or AT1G78800 or FUT2 or CALS5 or FUT10 or FUT5 or LEW3 or AT2G44660 or GAUT9 or QUA1 or SQD2 or ALG10 or AT5G14850 or PNT1 or AT5G38460

8. glycosyl transferase family 2 protein, EC 2.4.1.117
   UDP-glucose + Dolichyl phosphate <=> UDP + Dolichyl beta-D-glucosyl phosphate  (cytosol)
   Genes: AT2G39630

9. dolichyl-phosphate beta-D-mannosyltransferase, putative / dolichol-phosphate mannosyltransferase, putative / mannose-P-dolichol synthase, putative, EC 2.4.1.83
   GDP-mannose + Dolichyl phosphate => GDP + Dolichyl phosphate D-mannose  (cytosol)
   Genes: DPMS1

10. curculin-like (mannose-binding) lectin family protein, EC 2.4.1.-
   Dolichyl phosphate D-mannose + G10595 => Dolichyl phosphate + G10596  (cytosol)
   Genes: CALS1 or AT1G11880 or AT1G14070 or FUT6 or EBS3 or EBS1 or FUT13 or AT1G78800 or FUT2 or CALS5 or FUT10 or FUT5 or LEW3 or AT2G44660 or GAUT9 or QUA1 or SQD2 or ALG10 or AT5G14850 or PNT1 or AT5G38460

11. UDP-GlcNAc:dolichol phosphate N-acetylglucosamine-1-phosphate transferase, EC 2.7.8.15
   UDP-N-acetyl-D-glucosamine + Dolichyl phosphate => UMP + N-Acetyl-D-glucosaminyldiphosphodolichol  (cytosol)
   Genes: GPT or AT3G57220

12. glycosyltransferase family protein 28, EC 2.4.1.141
   UDP-N-acetyl-D-glucosamine + N-Acetyl-D-glucosaminyldiphosphodolichol => UDP + N,N'-Chitobiosyldiphosphodolichol  (cytosol)
   Genes: AT4G16710 or AT4G18230

13. glycosyl transferase family 1 protein, EC 2.4.1.142
   GDP-D-mannose + N,N'-Chitobiosyldiphosphodolichol => GDP + G00003  (cytosol)
   Genes: AT1G16570

14. glycosyl transferase family 1 protein, EC 2.4.1.132
   GDP-D-mannose + G00003 => GDP + G00004  (cytosol)
   Genes: AT1G78800

15. curculin-like (mannose-binding) lectin family protein, EC 2.4.1.-
   Dolichyl phosphate D-mannose + G10597 => Dolichyl phosphate + G00007  (cytosol)
   Genes: CALS1 or AT1G11880 or AT1G14070 or FUT6 or EBS3 or EBS1 or FUT13 or AT1G78800 or FUT2 or CALS5 or FUT10 or FUT5 or LEW3 or AT2G44660 or GAUT9 or QUA1 or SQD2 or ALG10 or AT5G14850 or PNT1 or AT5G38460

16. ALG6, ALG8 glycosyltransferase family, EC 2.4.1.-
   Dolichyl D-glucosyl phosphate + G00007 => Dolichyl phosphate + G10598  (cytosol)
   Genes: CALS1 or AT1G11880 or AT1G14070 or FUT6 or EBS3 or EBS1 or FUT13 or AT1G78800 or FUT2 or CALS5 or FUT10 or FUT5 or LEW3 or AT2G44660 or GAUT9 or QUA1 or SQD2 or ALG10 or AT5G14850 or PNT1 or AT5G38460

17. ALG6, ALG8 glycosyltransferase family protein, EC 2.4.1.-
   Dolichyl D-glucosyl phosphate + G10598 => Dolichyl phosphate + G10599  (cytosol)
   Genes: CALS1 or AT1G11880 or AT1G14070 or FUT6 or EBS3 or EBS1 or FUT13 or AT1G78800 or FUT2 or CALS5 or FUT10 or FUT5 or LEW3 or AT2G44660 or GAUT9 or QUA1 or SQD2 or ALG10 or AT5G14850 or PNT1 or AT5G38460

18. expressed protein, EC 2.4.1.-
   Dolichyl D-glucosyl phosphate + G10599 => Dolichyl phosphate + G00008  (cytosol)
   Genes: CALS1 or AT1G11880 or AT1G14070 or FUT6 or EBS3 or EBS1 or FUT13 or AT1G78800 or FUT2 or CALS5 or FUT10 or FUT5 or LEW3 or AT2G44660 or GAUT9 or QUA1 or SQD2 or ALG10 or AT5G14850 or PNT1 or AT5G38460

19. ribophorin I family protein, EC 2.4.1.119
   Protein asparagine + G00008 => Dolichyl diphosphate + G00009  (cytosol)
   Genes: ATDAD1 or AT1G76400 or DGL1

20. phosphatidic acid phosphatase (PAP2)-related, EC 3.6.1.43
   Dolichyl diphosphate + H2O_c => Dolichyl phosphate + Orthophosphate_c  (cytosol)
   Genes: LPPgamma

21. alpha-glucosidase, putative, EC 3.2.1.106
   H2O_c + G00009 => D-Glucose + G00171  (cytosol)
   Genes: AT1G24320